One subsystem of 671267.0 (lanl/friendlyNets), a genome-scale metabolic model of Phocaeicola sartorii: 14 reactions and 14 genes.
The model file names no subsystems; reactions are grouped by the subsystem or pathway that their identifiers have in BiGG, VMH, KEGG or MetaCyc, so a group may be only a fragment of its pathway.

- L-Glutamine + Chorismate <=> L-Glutamate + ADC in the cytosol. chorismate:L-glutamine aminotransferase (EC 2.6.1.85), encoded by EOS12013.1 or EOS13488.1.
- ATP + L-Glutamate + Dihydropteroate => ADP + Phosphate + H+ + Dihydrofolate in the cytosol. 7,8-dihydropteroate:L-glutamate ligase (ADP-forming) (EC 6.3.2.12, 6.3.2.17), encoded by EOS11888.1 and EOS11888.1.
- ATP + L-Glutamate + Tetrahydrofolate => THF-L-glutamate + ADP + Phosphate + H+ in the cytosol. Tetrahydrofolate:L-glutamate gamma-ligase (ADP-forming) (EC 6.3.2.17), encoded by EOS11888.1.
- ADC => Pyruvate + H+ + ABEE in the cytosol. 4-amino-4-deoxychorismate pyruvate-lyase (EC 4.1.3.38), encoded by EOS12012.1.
- ABEE + 2-Amino-4-hydroxy-6-hydroxymethyl-7-8-dihydropteridinediphosphate => PPi + H+ + Dihydropteroate in the cytosol. 2-amino-4-hydroxy-6-hydroxymethyl-7,8-dihydropteridine-diphosphate:4-aminobenzoate 2-amino-4-hydroxydihydropteridine-6-methenyltransferase (EC 2.5.1.15), encoded by EOS14992.1 or EOS15115.1 or EOS10276.1.
- ABEE + 6-hydroxymethyl dihydropterin <=> H2O + Dihydropteroate in the cytosol. 2-amino-4-hydroxy-6-hydroxymethyl-7,8-dihydropteridine:4-aminobenzoate 2-amino-4-hydroxydihydropteridine-6-methenyltransferase (EC 2.5.1.15), encoded by EOS14992.1 or EOS15115.1 or EOS10276.1.
- H2O + GTP => Formamidopyrimidine nucleoside triphosphate in the cytosol. GTP 8,9-hydrolase (EC 3.5.4.16), encoded by EOS15053.1.
- Formamidopyrimidine nucleoside triphosphate + H2O <=> 2,5-Diaminopyrimidine nucleoside triphosphate + Formate + H+ in the cytosol. formamidopyrimidine nucleoside triphosphate amidohydrolase (EC 3.5.4.16), encoded by EOS15053.1.
- 2,5-Diaminopyrimidine nucleoside triphosphate <=> 2,5-Diamino-6-(5'-triphosphoryl-3',4'-trihydroxy-2'-oxopentyl)- amino-4-oxopyrimidine in the cytosol. 2,5-Diaminopyrimidine nucleoside triphosphate mutase (EC 3.5.4.16), encoded by EOS15053.1.
- 2,5-Diamino-6-(5'-triphosphoryl-3',4'-trihydroxy-2'-oxopentyl)- amino-4-oxopyrimidine => 7,8-Dihydroneopterin 3'-triphosphate + H2O in the cytosol. 2-Amino-4-hydroxy-6-(erythro-1,2,3-trihydroxypropyl) dihydropteridine triphosphate hydrolase (EC 3.5.4.16), encoded by EOS15053.1 or EOS10263.1.
- 3 H2O + 7,8-Dihydroneopterin 3'-triphosphate => 3 Phosphate + 3 H+ + Dihydroneopterin in the cytosol. 2-Amino-4-hydroxy-6-(erythro-1,2,3-trihydroxypropyl) dihydropteridine triphosphate phosphohydrolase (alkaline optimum) (EC 3.1.3.1), encoded by EOS11353.1 or EOS08765.1 or EOS13590.1.
- Dihydroneopterin <=> Glycolaldehyde + 6-hydroxymethyl dihydropterin in the cytosol. 2-amino-4-hydroxy-6-(D-erythro-1,2,3-trihydroxypropyl)-7,8-dihydropteridine glycolaldehyde-lyase (EC 4.1.2.25), encoded by EOS12046.1.
- ATP + 6-hydroxymethyl dihydropterin => AMP + H+ + 2-Amino-4-hydroxy-6-hydroxymethyl-7-8-dihydropteridinediphosphate in the cytosol. ATP:2-amino-4-hydroxy-6-hydroxymethyl-7,8-dihydropteridine 6'-pyrophosphotransferase (EC 2.7.6.3), encoded by EOS15115.1 or EOS10276.1.
- Base Q + 2 NADP <=> 7-Cyano-7-deazaguanine + 2 NADPH + 3 H+ in the cytosol. 7-aminomethyl-7-carbaguanine:NADP+ oxidoreductase (EC 1.7.1.13), encoded by EOS12002.1.

Genes: EOS14992.1, EOS15115.1, EOS10276.1, EOS12046.1, EOS15053.1, EOS10263.1, EOS11353.1, EOS08765.1, EOS13590.1, EOS12012.1, EOS12013.1, EOS13488.1, EOS11888.1, EOS12002.1

Subsystem: Folate biosynthesis